A KEGG organism pathway
Organism: Mannheimia haemolytica USDA-ARS-USMARC-185 (Prokaryotes > Bacteria > other Gammaproteobacteria > Mannheimia)
Genes are placed on KEGG's reference pathway by orthology. The organism may not use every step.
Only part of this genome's gene assignments is listed here.

Genes
D648_12190: sialidase [K01186; EC 3.2.1.18]
D648_22400: beta-galactosidase [K01190; EC 3.2.1.23]
D648_2500: alpha-L-fucosidase [K01206; EC 3.2.1.51]

The pathway described above: Other glycan degradation - Mannheimia haemolytica USDA-ARS-USMARC-185
KEGG pathway mht00511
Class: Metabolism > Glycan biosynthesis and metabolism
